One subsystem of The Consensus Genome-Scale Metabolic Model of Yeast (hongzhonglu/digital_cell_course), a genome-scale metabolic model of Saccharomyces cerevisiae S288C: 20 reactions and 10 genes.

reaction | equation | compartment | EC | gene rule | PMID
2-aceto-2-hydroxybutanoate synthase | 2-oxobutanoate + H+ + pyruvate -> (S)-2-acetyl-2-hydroxybutanoate + carbon dioxide | mitochondrion | 2.2.1.6 | (ILV6 and ILV2) or ILV2 | 8972574
ketol-acid reductoisomerase (2-aceto-2-hydroxybutanoate) | (S)-2-acetyl-2-hydroxybutanoate + H+ + NADPH -> (2R,3R)-2,3-dihydroxy-3-methylpentanoate + NADP(+) | mitochondrion | 1.1.1.86 | ILV5 | 3027658
dihydroxy-acid dehydratase (2,3-dihydroxy-3-methylpentanoate) | (2R,3R)-2,3-dihydroxy-3-methylpentanoate -> (S)-3-methyl-2-oxopentanoate + H2O | mitochondrion | 4.2.1.9 | ILV3 | 14576278
isoleucine transaminase | 2-oxoglutarate + L-isoleucine <-> (S)-3-methyl-2-oxopentanoate + L-glutamate | mitochondrion | 2.6.1.42 | BAT1 | 8798704
leucine transaminase | 2-oxoglutarate + L-leucine <-> 4-methyl-2-oxopentanoate + L-glutamate | mitochondrion | 2.6.1.42 | BAT1 | 8798704
valine transaminase, mitochondiral | 2-oxoglutarate + L-valine <-> 3-methyl-2-oxobutanoate + L-glutamate | mitochondrion | 2.6.1.42 | BAT1 | 9748245
2-isopropylmalate synthase | 3-methyl-2-oxobutanoate + acetyl-CoA + H2O -> 2-isopropylmalate + coenzyme A + H+ | mitochondrion | 2.3.3.13 | LEU4 | 6090272
2-oxo-4-methyl-3-carboxypentanoate decarboxylation | (2S)-2-isopropyl-3-oxosuccinate + H+ -> 4-methyl-2-oxopentanoate + carbon dioxide | mitochondrion | 2.6.1.42 | - | -
3-isopropylmalate dehydratase | (2R,3S)-3-isopropylmalate <-> 2-isopropylmaleic acid + H2O | cytoplasm | 4.2.1.33 | LEU1 | 3071717
2-isopropylmalate hydratase | 2-isopropylmaleic acid + H2O <-> 2-isopropylmalate | cytoplasm | 4.2.1.33 | LEU1 | 3071717
3-isopropylmalate dehydrogenase | (2R,3S)-3-isopropylmalate + NAD -> (2S)-2-isopropyl-3-oxosuccinate + H+ + NADH | cytoplasm | 1.1.1.85 | LEU2 | 6297759
2-oxo-4-methyl-3-carboxypentanoate decarboxylation | (2S)-2-isopropyl-3-oxosuccinate + H+ -> 4-methyl-2-oxopentanoate + carbon dioxide | cytoplasm | 2.6.1.42 | - | -
leucine transaminase | 2-oxoglutarate + L-leucine <-> 4-methyl-2-oxopentanoate + L-glutamate | cytoplasm | 2.6.1.42 | BAT2 | 9748245
isoleucine transaminase | 2-oxoglutarate + L-isoleucine <-> (S)-3-methyl-2-oxopentanoate + L-glutamate | cytoplasm | 2.6.1.42 | BAT2 | 8798704
valine transaminase | 2-oxoglutarate + L-valine <-> 3-methyl-2-oxobutanoate + L-glutamate | cytoplasm | 2.6.1.42 | BAT2 | 9748245
2-isopropylmalate synthase | 3-methyl-2-oxobutanoate + acetyl-CoA + H2O -> 2-isopropylmalate + coenzyme A + H+ | cytoplasm | 2.3.3.13 | LEU4 or LEU9 | 6090272
acetolactate synthase | H+ + 2 pyruvate -> 2-acetyllactic acid + carbon dioxide | mitochondrion | 2.2.1.6 | (ILV6 and ILV2) or ILV2 | 8972574
acetohydroxy acid isomeroreductase | 2-acetyllactic acid + H+ + NADPH -> (R)-2,3-dihydroxy-3-methylbutanoate + NADP(+) | mitochondrion | 1.1.1.86 | ILV5 | 8972574
dihydroxy-acid dehydratase (2,3-dihydroxy-3-methylbutanoate) | (R)-2,3-dihydroxy-3-methylbutanoate -> 3-methyl-2-oxobutanoate + H2O | mitochondrion | 4.2.1.9 | ILV3 | 14576278
(2R,3S)-3-methylmalate:NAD+ oxidoreductase | NAD + (2R,3S)-3-methylmalate -> 2-oxobutanoate + carbon dioxide + NADH | cytoplasm | 1.1.1.-, 1.1.1.85 | - | -

Subsystem: Valine, leucine and isoleucine metabolism